Model Exported from COBRA Toolbox (hongzhonglu/yeast_GEM_multi_omics_analysis): Fatty acid degradation
Organism: Saccharomyces cerevisiae S288C
37 reactions and 2 genes.

- 2 acetyl-CoA <=> acetoacetyl-CoA + CoA in the cytoplasm. acetyl-CoA C-acetyltransferase, encoded by ERG10 [YPL028W].
- H2O + trans-dec-2-enoyl-CoA => (R)-3-hydroxydecanoyl-CoA in the cytoplasm. 2-enoyl-CoA hydratase (3-hydroxydecanoyl-CoA), encoded by FOX2 [YKR009C].
- (R)-3-hydroxydecanoyl-CoA + NAD => 3-oxodecanoyl-CoA + H+ + NADH in the cytoplasm. 3-hydroxyacyl-CoA dehydrogenase (3-oxodecanoyl-CoA), encoded by FOX2 [YKR009C].
- H2O + trans-dodec-2-enoyl-CoA => (R)-3-hydroxylauroyl-CoA in the cytoplasm. 2-enoyl-CoA hydratase (3-hydroxydodecanoyl-CoA), encoded by FOX2 [YKR009C].
- (R)-3-hydroxylauroyl-CoA + NAD => 3-oxolauroyl-CoA + H+ + NADH in the cytoplasm. 3-hydroxyacyl-CoA dehydrogenase (3-oxododecanoyl-CoA), encoded by FOX2 [YKR009C].
- H2O + trans-tetradec-2-enoyl-CoA => (S)-3-hydroxytetradecanoyl-CoA in the cytoplasm. 2-enoyl-CoA hydratase (3-hydroxytetradecanoyl-CoA), encoded by FOX2 [YKR009C].
- (S)-3-hydroxytetradecanoyl-CoA + NAD => 3-oxotetradecanoyl-CoA + H+ + NADH in the cytoplasm. 3-hydroxyacyl-CoA dehydrogenase (3-oxotetradecanoyl-CoA), encoded by FOX2 [YKR009C].
- H2O + hexadec-2-enoyl-CoA => (S)-3-hydroxypalmitoyl-CoA in the cytoplasm. 2-enoyl-CoA hydratase (3-hydroxyhexadecanoyl-CoA), encoded by FOX2 [YKR009C].
- (S)-3-hydroxypalmitoyl-CoA + NAD => 3-oxopalmitoyl-CoA + H+ + NADH in the cytoplasm. 3-hydroxyacyl-CoA dehydrogenase (3-oxohexadecanoyl-CoA), encoded by FOX2 [YKR009C].
- H2O + trans-octadec-2-enoyl-CoA => 3-hydroxyoctadecanoyl-CoA in the cytoplasm. 2-enoyl-CoA hydratase (3-hydroxyoctadecanoyl-CoA), encoded by FOX2 [YKR009C].
- 3-hydroxyoctadecanoyl-CoA + NAD => 3-oxooctadecanoyl-CoA + H+ + NADH in the cytoplasm. 3-hydroxyacyl-CoA dehydrogenase (3-oxooctadecanoyl-CoA), encoded by FOX2 [YKR009C].
- H2O + trans-hexacos-2-enoyl-CoA => (S)-3-hydroxyhexacosanoyl-CoA in the cytoplasm. 2-enoyl-CoA hydratase (3-hydroxyhexacosanoyl-CoA), encoded by FOX2 [YKR009C].
- (S)-3-hydroxyhexacosanoyl-CoA + NAD => 3-oxohexacosanoyl-CoA + H+ + NADH in the cytoplasm. 3-hydroxyacyl-CoA dehydrogenase (3-oxohexacosanoyl-CoA), encoded by FOX2 [YKR009C].
- H2O + but-2-enoyl-CoA => 4 H+ + (R)-3-hydroxybutanoyl-CoA in the cytoplasm. 2-enoyl-CoA hydratase (3-hydroxybutanoyl-CoA), encoded by FOX2 [YKR009C]. model.S(608,948) curated (PR #222)
- NAD + (R)-3-hydroxybutanoyl-CoA => H+ + NADH + acetoacetyl-CoA in the cytoplasm. 3-hydroxyacyl-CoA dehydrogenase (3-oxobutanoyl-CoA), encoded by FOX2 [YKR009C].
- H2O + trans-hex-2-enoyl-CoA => (R)-3-hydroxyhexanoyl-CoA in the cytoplasm. 2-enoyl-CoA hydratase (3-hydroxyhexanoyl-CoA), encoded by FOX2 [YKR009C].
- NAD + (R)-3-hydroxyhexanoyl-CoA => H+ + NADH + 3-oxohexanoyl-CoA in the cytoplasm. 3-hydroxyacyl-CoA dehydrogenase (3-oxohexanoyl-CoA), encoded by FOX2 [YKR009C].
- 4 H+ + H2O + trans-oct-2-enoyl-CoA => (R)-3-hydroxyoctanoyl-CoA in the cytoplasm. 2-enoyl-CoA hydratase (3-hydroxyoctanoyl-CoA), encoded by FOX2 [YKR009C]. MetaNetX ID curated (PR #220) | model.S(608,950) curated (PR #222)
- NAD + (R)-3-hydroxyoctanoyl-CoA => H+ + NADH + 3-oxooctanoyl-CoA in the cytoplasm. 3-hydroxyacyl-CoA dehydrogenase (3-oxooctanoyl-CoA), encoded by FOX2 [YKR009C].
- H2O + trans-icos-2-enoyl-CoA => (R)-3-hydroxyicosanoyl-CoA in the cytoplasm. 2-enoyl-CoA hydratase (3-hydroxyicosanoyl-CoA), encoded by FOX2 [YKR009C].
- NAD + (R)-3-hydroxyicosanoyl-CoA => H+ + NADH + 3-oxoicosanoyl-CoA in the cytoplasm. 3-hydroxyacyl-CoA dehydrogenase (3-oxoicosanoyl-CoA), encoded by FOX2 [YKR009C].
- H2O + trans-docos-2-enoyl-CoA => (R)-3-hydroxydocosanoyl-CoA in the cytoplasm. 2-enoyl-CoA hydratase (3-hydroxydocosanoyl-CoA), encoded by FOX2 [YKR009C].
- NAD + (R)-3-hydroxydocosanoyl-CoA => H+ + NADH + 3-oxodocosanoyl-CoA in the cytoplasm. 3-hydroxyacyl-CoA dehydrogenase (3-oxodocosanoyl-CoA), encoded by FOX2 [YKR009C].
- H2O + trans-tetracos-2-enoyl-CoA => (R)-3-hydroxytetracosanoyl-CoA in the cytoplasm. 2-enoyl-CoA hydratase (3-hydroxytetracosanoyl-CoA), encoded by FOX2 [YKR009C]. MetaNetX ID curated (PR #220)
- NAD + (R)-3-hydroxytetracosanoyl-CoA => H+ + NADH + 3-oxotetracosanoyl-CoA in the cytoplasm. 3-hydroxyacyl-CoA dehydrogenase (3-oxotetracosanoyl-CoA), encoded by FOX2 [YKR009C].
- H2O + trans-2,cis-9-hexadecadienoyl-CoA => (R)-3-hydroxy-cis-hexadec-9-enoyl-CoA in the cytoplasm. 2-enoyl-CoA hydratase (3-hydroxy-cis-hexadec-9-enoyl-CoA), encoded by FOX2 [YKR009C].
- NAD + (R)-3-hydroxy-cis-hexadec-9-enoyl-CoA => H+ + NADH + 3-oxo-cis-hexadec-9-enoyl-CoA in the cytoplasm. 3-hydroxyacyl-CoA dehydrogenase (3-oxo-cis-hexadec-9-enoyl-CoA), encoded by FOX2 [YKR009C].
- H2O + trans-2,cis-7-tetradecadienoyl-CoA => (R)-3-hydroxy-cis-tetradec-7-enoyl-CoA in the cytoplasm. 2-enoyl-CoA hydratase (3-hydroxy-cis-tetradec-7-enoyl-CoA), encoded by FOX2 [YKR009C].
- NAD + (R)-3-hydroxy-cis-tetradec-7-enoyl-CoA => H+ + NADH + 3-oxo-cis-tetradec-7-enoyl-CoA in the cytoplasm. 3-hydroxyacyl-CoA dehydrogenase (3-oxo-cis-tetradec-7-enoyl-CoA), encoded by FOX2 [YKR009C].
- H2O + trans-2,cis-5-dodecadienoyl-CoA => (R)-3-hydroxy-cis-dodec-5-enoyl-CoA in the cytoplasm. 2-enoyl-CoA hydratase (3-hydroxy-cis-dodec-5-enoyl-CoA), encoded by FOX2 [YKR009C].
- NAD + (R)-3-hydroxy-cis-dodec-5-enoyl-CoA => H+ + NADH + 3-oxo-cis-dodec-5-enoyl-CoA in the cytoplasm. 3-hydroxyacyl-CoA dehydrogenase (3-oxo-cis-dodec-5-enoyl-CoA), encoded by FOX2 [YKR009C].
- 4 H+ + H2O + trans-2,cis-9-octadecadienoyl-CoA => (R)-3-hydroxy-cis-octadec-9-enoyl-CoA in the cytoplasm. 2-enoyl-CoA hydratase (3-hydroxy-cis-octadec-9-enoyl-CoA), encoded by FOX2 [YKR009C]. model.S(608,957) curated (PR #222)
- NAD + (R)-3-hydroxy-cis-octadec-9-enoyl-CoA => H+ + NADH + 3-oxo-cis-octadec-9-enoyl-CoA in the cytoplasm. 3-hydroxyacyl-CoA dehydrogenase (3-oxo-cis-octadec-9-enoyl-CoA), encoded by FOX2 [YKR009C].
- H2O + trans-2,cis-7-hexadecadienoyl-CoA => (R)-3-hydroxy-cis-hexadec-7-enoyl-CoA in the cytoplasm. 2-enoyl-CoA hydratase (3-hydroxy-cis-hexadec-7-enoyl-CoA), encoded by FOX2 [YKR009C].
- NAD + (R)-3-hydroxy-cis-hexadec-7-enoyl-CoA => H+ + NADH + 3-oxo-cis-hexadec-7-enoyl-CoA in the cytoplasm. 3-hydroxyacyl-CoA dehydrogenase (3-oxo-cis-hexadec-7-enoyl-CoA), encoded by FOX2 [YKR009C].
- H2O + trans-2,cis-5-tetradecadienoyl-CoA => (R)-3-hydroxy-cis-tetradec-5-enoyl-CoA in the cytoplasm. 2-enoyl-CoA hydratase (3-hydroxy-cis-tetradec-5-enoyl-CoA), encoded by FOX2 [YKR009C].
- NAD + (R)-3-hydroxy-cis-tetradec-5-enoyl-CoA => H+ + NADH + 3-oxo-cis-tetradec-5-enoyl-CoA in the cytoplasm. 3-hydroxyacyl-CoA dehydrogenase (3-oxo-cis-tetradec-5-enoyl-CoA), encoded by FOX2 [YKR009C].